One subsystem of blankName (bioengtaltech/eciYali5-GEM), a genome-scale metabolic model of Yarrowia lipolytica CLIB122: 3 reactions and 3 genes.

reaction | equation | compartment | EC | gene rule | PMID
succinate-semialdehyde dehydrogenase (NADP) | succinic semialdehyde + H2O + NADP(+) + 0.674779 prot_Q6C0B4 → 2 H+_p+1 + NADPH + succinate | cytoplasm | - | YALI0F26191g | -
glutamate decarboxylase | H+_p+1 + L-glutamate + 0.286032 prot_Q6C2F2 → gamma-aminobutyrate + carbon dioxide | cytoplasm | - | YALI0F08415g | -
4-aminobutyrate transaminase | gamma-aminobutyrate + 2-oxoglutarate + 1.59381 prot_Q6C5G6 → succinic semialdehyde + L-glutamate | cytoplasm | - | YALI0E18238g | -

Genes: YALI0F26191g, YALI0F08415g, YALI0E18238g

Subsystem: Butanoate metabolism